One subsystem of reference_database_500 (csiro/PLUM), a genome-scale metabolic model of Pseudomonas aeruginosa PAO1: 1 reaction.
The model file names no subsystems; reactions are grouped by the subsystem or pathway that their identifiers have in BiGG, VMH, KEGG or MetaCyc, so a group may be only a fragment of its pathway.

Boundary reactions, cytosol, leaves the system: Pre existent Polyhydroxyalkanoate granule.

Subsystem: Intracellular source/sink